One subsystem of META-1 (Salb-GEM), a genome-scale metabolic model of Streptomyces albus J1074: 3 reactions and 6 genes.

1. alcohol dehydrogenase;ethanol dehydrogenase;NAD-dependent alcohol dehydrogenase;ethanol:NAD+ oxidoreductase, EC 1.1.1.1
   ethanol + NAD+ <-> acetaldehyde + NADH + H+  (system)
   Genes: AGI90566.1 or AGI91435.1 or AGI91904.1 or AGI92010.1

2. acetate kinase, EC 2.7.2.1
   acetate + ATP <-> acetyl phosphate + ADP  (system)
   Genes: AGI87798.1

3. phosphate acetyltransferase;phosphotransacetylase, EC 2.3.1.8
   acetyl-CoA + phosphate <-> acetyl phosphate + CoA  (system)
   Genes: AGI87797.1

Subsystem: ethanolamine utilization